One subsystem of AGORA2 Lactobacillus equicursoris DSM 19284, a genome-scale metabolic model of Lactobacillus equicursoris DSM 19284, version 2.01: 12 reactions and 11 genes.
Reactions are grouped by the subsystem they have in other AGORA2 strains.

- N-acetyl-D-glucosamine 6-phosphate(2-) + H2O => Acetate + D-Glucosamine 6-phosphate in the cytoplasm. N-Acetylglucosamine-6-Phosphate Deacetylase (EC 3.5.1.25), encoded by BN147_RS08405.
- D-Glucosamine 6-phosphate + H2O => D-Fructose 6-phosphate + Ammonium in the cytoplasm. Glucosamine-6-Phosphate Deaminase (EC 3.5.99.6), encoded by BN147_RS00440.
- D-Fructose 6-phosphate + L-glutamine => D-Glucosamine 6-phosphate + L-glutamate in the cytoplasm. Glutamine-Fructose-6-Phosphate Transaminase (EC 2.6.1.16), encoded by BN147_RS06370.
- N,N-diacetylchitobiose + H2O <=> 2 N-acetyl-D-glucosamine in the cytoplasm. Hexosaminidase (EC 3.2.1.52), encoded by BN147_RS10465.
- N-Acetyl-D-glucosamine 1-phosphate + H+ + UTP => Diphosphate + UDP-N-acetyl-alpha-D-glucosamine(2-) in the cytoplasm. UDP-N-Acetylglucosamine Diphosphorylase (EC 2.7.7.23), encoded by BN147_RS04870 and BN147_RS04870.
- UDP-N-acetyl-alpha-D-glucosamine(2-) <=> UDP-N-acetyl-D-mannosamine in the cytoplasm. UDP-N-acetylglucosamine 2-epimerase (EC 5.1.3.14), encoded by BN147_RS10760.
- UDP-N-acetyl-D-mannosamine + Undecaprenyl diphospho N-acetyl-glucosamine <=> N-Acetyl-beta-D-mannosaminyl-1,4-N-acetyl-D- glucosaminyldiphosphoundecaprenol + H+ + UDP in the cytoplasm. beta-1,4-N-acetylmannosaminyltransferase (EC 2.4.1.187), encoded by BN147_RS03100.
- H2O + UDP-N-acetyl-alpha-D-glucosamine(2-) <=> N-acetyl-D-mannosamine + H+ + UDP in the cytoplasm. UDP-N-acetyl-D-glucosamine 2-epimerase (Hydrolysis) (EC 3.2.1.183, 5.1.3.14, 5.1.3.7), encoded by BN147_RS10760.
- N-acetyl-D-mannosamine + ATP => N-acetyl-D-mannosamine 6-phosphate(2-) + ADP + H+ in the cytoplasm. N-Acetyl-D-Mannosamine Kinase (EC 2.7.1.60), encoded by BN147_RS02955.
- UDP-N-acetyl-alpha-D-glucosamine(2-) <=> UDP-N-acetyl-D-galactosamine(2-) in the cytoplasm. UDP-N-Acetylglucosamine 4-Epimerase (EC 5.1.3.7), encoded by BN147_RS00755.
- Phosphoenolpyruvate + UDP-N-acetyl-alpha-D-glucosamine(2-) <=> phosphate + UDP-N-acetyl-3-O-(1-carboxyvinyl)-D-glucosamine in the cytoplasm. UDP-N-acetylglucosamine 1-carboxyvinyltransferase (EC 2.5.1.7), encoded by BN147_RS07755.
- UDP-D-galactose(2-) => UDP-D-galacto-1,4-furanose in the cytoplasm. UDPgalactopyranose mutase (EC 5.4.99.9), encoded by BN147_RS07315.

Genes: BN147_RS08405, BN147_RS10465, BN147_RS02955, BN147_RS00440, BN147_RS06370, BN147_RS03100, BN147_RS10760, BN147_RS00755, BN147_RS07755, BN147_RS04870, BN147_RS07315

Subsystem: Aminosugar metabolism